Ergothioneine biosynthesis in Mycobacterium tuberculosis
Subsystem of Mycobacterium tuberculosis-GEM_v2.0 (guisantagui/thesisRepo), a genome-scale metabolic model of Mycobacterium tuberculosis. It holds 3 reactions and 3 genes.

- Gamma-L-Glutamyl-L-cysteine + O2 + Hercynine → Gamma glutamyl-hercynylcysteine sulfoxide in the cytoplasm. EGTB, encoded by etgB [Rv3703c].
- FADH2 + Gamma glutamyl-hercynylcysteine sulfoxide → L-Glutamate + FAD + Hercynylcysteine sulfoxide in the cytoplasm. EGTC, encoded by egtC [Rv3702c].
- Hercynylcysteine sulfoxide → Pyruvate + Ammonium + Ergothioneine in the cytoplasm. EGTE, encoded by egtE [Rv3700c].

Genes: etgB, egtC, egtE